One subsystem of Gut microbiome atlas model msp_0388, a genome-scale metabolic model of Faecalibacterium prausnitzii 3 (metagenomic species pangenome msp_0388): 152 reactions.
The model file names no subsystems; reactions are grouped by the subsystem or pathway that their identifiers have in BiGG, VMH, KEGG or MetaCyc, so a group may be only a fragment of its pathway.

reaction | equation | compartment | EC | gene rule | PMID
t_Cl | Cl- [boundary] <-> Cl- [cytosol] | several | - | - | -
t_Sulfate | Sulfate [boundary] <-> Sulfate [cytosol] | several | - | - | -
t_Cu2+ | Cu2+ [boundary] <-> Cu2+ [cytosol] | several | - | - | -
t_Mg | Mg [boundary] <-> Mg [cytosol] | several | - | - | -
t_Ca2+ | Ca2+ [boundary] <-> Ca2+ [cytosol] | several | - | - | -
t_NH3 | NH3 [boundary] <-> NH3 [cytosol] | several | - | - | -
t_H2O | H2O [boundary] <-> H2O [cytosol] | several | - | - | -
t_Biomass | Biomass [boundary] <-> Biomass [cytosol] | several | - | - | -
t_Butyrate | Butyrate [boundary] <-> Butyrate [cytosol] | several | - | - | -
t_D-Lactate | D-Lactate [boundary] <-> D-Lactate [cytosol] | several | - | - | -
t_Ethanol | Ethanol [boundary] <-> Ethanol [cytosol] | several | - | - | -
t_Formate | Formate [boundary] <-> Formate [cytosol] | several | - | - | -
t_H2 | H2 [boundary] <-> H2 [cytosol] | several | - | - | -
t_L-Lactate | L-Lactate [boundary] <-> L-Lactate [cytosol] | several | - | - | -
t_Nitrite | Nitrite [boundary] <-> Nitrite [cytosol] | several | - | - | -
t_Phosphate | Phosphate [boundary] <-> Phosphate [cytosol] | several | - | - | -
t_Propionate | Propionate [boundary] <-> Propionate [cytosol] | several | - | - | -
t_O2 | O2 [boundary] <-> O2 [cytosol] | several | - | - | -
t_D-Glucose | D-Glucose [boundary] <-> D-Glucose [cytosol] | several | - | - | -
t_CO2 | CO2 [boundary] <-> CO2 [cytosol] | several | - | - | -
t_Acetate | Acetate [boundary] <-> Acetate [cytosol] | several | - | - | -
t_Succinate | Succinate [boundary] <-> Succinate [cytosol] | several | - | - | -
t_H2S | H2S [boundary] <-> H2S [cytosol] | several | - | - | -
t_Fe2 | Fe2+ [boundary] <-> Fe2+ [cytosol] | several | - | - | -
t_fe3 | fe3 [boundary] <-> fe3 [cytosol] | several | - | - | -
t_Acetaldehyde | Acetaldehyde [boundary] <-> Acetaldehyde [cytosol] | several | - | - | -
t_Adenosine | Adenosine [boundary] <-> Adenosine [cytosol] | several | - | - | -
t_AMP | AMP [boundary] <-> AMP [cytosol] | several | - | - | -
t_Amylotriose | Amylotriose [boundary] <-> Amylotriose [cytosol] | several | - | - | -
t_BIOT | BIOT [boundary] <-> BIOT [cytosol] | several | - | - | -
t_Choline | Choline [boundary] <-> Choline [cytosol] | several | - | - | -
t_Cytidine | Cytidine [boundary] <-> Cytidine [cytosol] | several | - | - | -
t_Cytosine | Cytosine [boundary] <-> Cytosine [cytosol] | several | - | - | -
t_DAlanine | D-Alanine [boundary] <-> D-Alanine [cytosol] | several | - | - | -
t_Deoxyadenosine | Deoxyadenosine [boundary] <-> Deoxyadenosine [cytosol] | several | - | - | -
t_Deoxycytidine | Deoxycytidine [boundary] <-> Deoxycytidine [cytosol] | several | - | - | -
t_Deoxyguanosine | Deoxyguanosine [boundary] <-> Deoxyguanosine [cytosol] | several | - | - | -
t_Deoxyinosine | Deoxyinosine [boundary] <-> Deoxyinosine [cytosol] | several | - | - | -
t_Deoxyuridine | Deoxyuridine [boundary] <-> Deoxyuridine [cytosol] | several | - | - | -
t_DRibose | D-Ribose [boundary] <-> D-Ribose [cytosol] | several | - | - | -
t_GLUM | GLUM [boundary] <-> GLUM [cytosol] | several | - | - | -
t_Glycerol | Glycerol [boundary] <-> Glycerol [cytosol] | several | - | - | -
t_GSH | GSH [boundary] <-> GSH [cytosol] | several | - | - | -
t_Guanine | Guanine [boundary] <-> Guanine [cytosol] | several | - | - | -
t_H2S2O3 | H2S2O3 [boundary] <-> H2S2O3 [cytosol] | several | - | - | -
t_Heme | Heme [boundary] <-> Heme [cytosol] | several | - | - | -
t_Homocysteine | Homocysteine [boundary] <-> Homocysteine [cytosol] | several | - | - | -
t_HYXN | HYXN [boundary] <-> HYXN [cytosol] | several | - | - | -
t_Inosine | Inosine [boundary] <-> Inosine [cytosol] | several | - | - | -
t_LACT | LACT [boundary] <-> LACT [cytosol] | several | - | - | -
t_LAlanine | L-Alanine [boundary] <-> L-Alanine [cytosol] | several | - | - | -
t_LArabinose | L-Arabinose [boundary] <-> L-Arabinose [cytosol] | several | - | - | -
t_LArginine | L-Arginine [boundary] <-> L-Arginine [cytosol] | several | - | - | -
t_LAsparagine | L-Asparagine [boundary] <-> L-Asparagine [cytosol] | several | - | - | -
t_LAspartate | L-Aspartate [boundary] <-> L-Aspartate [cytosol] | several | - | - | -
t_LCysteine | L-Cysteine [boundary] <-> L-Cysteine [cytosol] | several | - | - | -
t_LGlutamate | L-Glutamate [boundary] <-> L-Glutamate [cytosol] | several | - | - | -
t_LGlutamine | L-Glutamine [boundary] <-> L-Glutamine [cytosol] | several | - | - | -
t_LHistidine | L-Histidine [boundary] <-> L-Histidine [cytosol] | several | - | - | -
t_LInositol | L-Inositol [boundary] <-> L-Inositol [cytosol] | several | - | - | -
t_LIsoleucine | L-Isoleucine [boundary] <-> L-Isoleucine [cytosol] | several | - | - | -
t_LLeucine | L-Leucine [boundary] <-> L-Leucine [cytosol] | several | - | - | -
t_LLysine | L-Lysine [boundary] <-> L-Lysine [cytosol] | several | - | - | -
t_LMethionine | L-Methionine [boundary] <-> L-Methionine [cytosol] | several | - | - | -
t_LPhenylalanine | L-Phenylalanine [boundary] <-> L-Phenylalanine [cytosol] | several | - | - | -
t_LThreonine | L-Threonine [boundary] <-> L-Threonine [cytosol] | several | - | - | -
t_LTryptophan | L-Tryptophan [boundary] <-> L-Tryptophan [cytosol] | several | - | - | -
t_LTyrosine | L-Tyrosine [boundary] <-> L-Tyrosine [cytosol] | several | - | - | -
t_LValine | L-Valine [boundary] <-> L-Valine [cytosol] | several | - | - | -
t_Maltose | Maltose [boundary] <-> Maltose [cytosol] | several | - | - | -
t_Niacin | Niacin [boundary] <-> Niacin [cytosol] | several | - | - | -
t_Ornithine | Ornithine [boundary] <-> Ornithine [cytosol] | several | - | - | -
t_PPi | PPi [boundary] <-> PPi [cytosol] | several | - | - | -
t_Pyridoxol | Pyridoxol [boundary] <-> Pyridoxol [cytosol] | several | - | - | -
t_XAN | XAN [boundary] <-> XAN [cytosol] | several | - | - | -
t_5Deoxyadenosine | 5'-Deoxyadenosine [boundary] <-> 5'-Deoxyadenosine [cytosol] | several | - | - | -
t_Acetoacetate | Acetoacetate [boundary] <-> Acetoacetate [cytosol] | several | - | - | -
t_Calomide | Calomide [boundary] <-> Calomide [cytosol] | several | - | - | -
t_Cbl | Cbl [boundary] <-> Cbl [cytosol] | several | - | - | -
t_Citrate | Citrate [boundary] <-> Citrate [cytosol] | several | - | - | -
t_CysGly | Cys-Gly [boundary] <-> Cys-Gly [cytosol] | several | - | - | -
t_Dulcose | Dulcose [boundary] <-> Dulcose [cytosol] | several | - | - | -
t_Glycine | Glycine [boundary] <-> Glycine [cytosol] | several | - | - | -
t_Glycolaldehyde | Glycolaldehyde [boundary] <-> Glycolaldehyde [cytosol] | several | - | - | -
t_LProline | L-Proline [boundary] <-> L-Proline [cytosol] | several | - | - | -
t_Maltohexaose | Maltohexaose [boundary] <-> Maltohexaose [cytosol] | several | - | - | -
t_Methanol | Methanol [boundary] <-> Methanol [cytosol] | several | - | - | -
t_NAcetylDglucosamine | N-Acetyl-D-glucosamine [boundary] <-> N-Acetyl-D-glucosamine [cytosol] | several | - | - | -
t_PM | PM [boundary] <-> PM [cytosol] | several | - | - | -
t_Putrescine | Putrescine [boundary] <-> Putrescine [cytosol] | several | - | - | -
t_Pyridoxal | Pyridoxal [boundary] <-> Pyridoxal [cytosol] | several | - | - | -
t_Riboflavin | Riboflavin [boundary] <-> Riboflavin [cytosol] | several | - | - | -
t_Sorbitol | Sorbitol [boundary] <-> Sorbitol [cytosol] | several | - | - | -
t_Spermidine | Spermidine [boundary] <-> Spermidine [cytosol] | several | - | - | -
t_Sucrose | Sucrose [boundary] <-> Sucrose [cytosol] | several | - | - | -
t_Taurine | Taurine [boundary] <-> Taurine [cytosol] | several | - | - | -
t_Thiamin | Thiamin [boundary] <-> Thiamin [cytosol] | several | - | - | -
t_Thymidine | Thymidine [boundary] <-> Thymidine [cytosol] | several | - | - | -
t_Uracil | Uracil [boundary] <-> Uracil [cytosol] | several | - | - | -
t_Uridine | Uridine [boundary] <-> Uridine [cytosol] | several | - | - | -
t_Mn2+ | Mn2+ [boundary] <-> Mn2+ [cytosol] | several | - | - | -
t_Formaldehyde | Formaldehyde [boundary] <-> Formaldehyde [cytosol] | several | - | - | -
t_Fumarate | Fumarate [boundary] <-> Fumarate [cytosol] | several | - | - | -
t_Oxidized glutathione | Oxidized glutathione [boundary] <-> Oxidized glutathione [cytosol] | several | - | - | -
t_Adenine | Adenine [boundary] <-> Adenine [cytosol] | several | - | - | -
t_Nicotinamide | Nicotinamide [boundary] <-> Nicotinamide [cytosol] | several | - | - | -
t_Co2+ | Co2+ [boundary] <-> Co2+ [cytosol] | several | - | - | -
t_D-Glutamate | D-Glutamate [boundary] <-> D-Glutamate [cytosol] | several | - | - | -
t_Nitrate | Nitrate [boundary] <-> Nitrate [cytosol] | several | - | - | -
t_Chorismate | Chorismate [boundary] <-> Chorismate [cytosol] | several | - | - | -
t_Folate | Folate [boundary] <-> Folate [cytosol] | several | - | - | -
t_N-Acetyl-D-mannosamine | N-Acetyl-D-mannosamine [boundary] <-> N-Acetyl-D-mannosamine [cytosol] | several | - | - | -
t_Siroheme | Siroheme [boundary] <-> Siroheme [cytosol] | several | - | - | -
t_Menaquinone 7 | Menaquinone 7 [boundary] <-> Menaquinone 7 [cytosol] | several | - | - | -
NADH dehydrogenase (menaquinone-7 & 4 protons) | NADH [cytosol] + 5 H+ [cytosol] + Menaquinone 7 [cytosol] -> NAD [cytosol] + mql7 [cytosol] + 4 H+ [extracellularC] | several | 1.6.5.3 | - | -
NADH dehydrogenase (Menaquinone 7 & 2 protons) | NADH [cytosol] + 3 H+ [cytosol] + Menaquinone 7 [cytosol] -> NAD [cytosol] + mql7 [cytosol] + 2 H+ [extracellularC] | several | - | - | -
t_2-Demethylmenaquinone 8 | 2-Demethylmenaquinone 8 [boundary] <-> 2-Demethylmenaquinone 8 [cytosol] | several | - | - | -
NADH dehydrogenase (demethylmenaquinone-8 & 3 protons) (periplasm) | NADH [cytosol] + 2-Demethylmenaquinone 8 [cytosol] + H+ [extracellularC] -> NAD [cytosol] + 2-Demethylmenaquinol 8 [cytosol] | several | 1.6.5.3 | - | -
NADH dehydrogenase (demethylmenaquinone-8 & 2.8 protons) | NADH [cytosol] + 3.8 H+ [cytosol] + 2-Demethylmenaquinone 8 [cytosol] -> NAD [cytosol] + 2-Demethylmenaquinol 8 [cytosol] + 2.8 H+ [extracellularC] | several | 1.6.5.3 | - | -
t_Menaquinone 8 | Menaquinone 8 [boundary] <-> Menaquinone 8 [cytosol] | several | - | - | -
NADH dehydrogenase (menaquinone-8 & 3 protons) (periplasm) | NADH [cytosol] + 4 H+ [cytosol] + Menaquinone 8 [cytosol] -> NAD [cytosol] + Menaquinol 8 [cytosol] + 3 H+ [extracellularC] | several | 1.6.5.3 | - | -
NADH dehydrogenase (menaquinone-8 & 2 protons) | NADH [cytosol] + 3 H+ [cytosol] + Menaquinone 8 [cytosol] -> NAD [cytosol] + Menaquinol 8 [cytosol] + 2 H+ [extracellularC] | several | 1.6.5.3 | - | -
t_Ubiquinone-8 | Ubiquinone-8 [boundary] <-> Ubiquinone-8 [cytosol] | several | - | - | -
t_2-Oxobutyrate | 2-Oxobutyrate [boundary] <-> 2-Oxobutyrate [cytosol] | several | - | - | -
t_3MOP | 3MOP [boundary] <-> 3MOP [cytosol] | several | - | - | -
t_Neu5Ac | Neu5Ac [boundary] <-> Neu5Ac [cytosol] | several | - | - | -
t_Glycerol-3-phosphate | Glycerol-3-phosphate [boundary] <-> Glycerol-3-phosphate [cytosol] | several | - | - | -
t_H+ | H+ [boundary] <-> H+ [cytosol] | several | - | - | -
t_indol | indol [boundary] <-> indol [cytosol] | several | - | - | -
t_Nicotinamide ribonucleotide | Nicotinamide ribonucleotide [boundary] <-> Nicotinamide ribonucleotide [cytosol] | several | - | - | -
t_PAN | PAN [boundary] <-> PAN [cytosol] | several | - | - | -
t_Pyridoxal phosphate | Pyridoxal phosphate [boundary] <-> Pyridoxal phosphate [cytosol] | several | - | - | -
t_Zn2+ | Zn2+ [boundary] <-> Zn2+ [cytosol] | several | - | - | -
t_1,2-Diacyl-sn-glycerol dioctadecanoyl | 1,2-Diacyl-sn-glycerol dioctadecanoyl [boundary] <-> 1,2-Diacyl-sn-glycerol dioctadecanoyl [cytosol] | several | - | - | -
t_meso-2,6-Diaminopimelate | meso-2,6-Diaminopimelate [boundary] <-> meso-2,6-Diaminopimelate [cytosol] | several | - | - | -
t_L-Serine | L-Serine [boundary] <-> L-Serine [cytosol] | several | - | - | -
t_D-Fructose | D-Fructose [boundary] <-> D-Fructose [cytosol] | several | - | - | -
t_D-Mannose | D-Mannose [boundary] <-> D-Mannose [cytosol] | several | - | - | -
t_beta D-Galactose | beta D-Galactose [boundary] <-> beta D-Galactose [cytosol] | several | - | - | -
t_Arabinan | Arabinan [boundary] <-> Arabinan [cytosol] | several | - | - | -
t_Starch | Starch [boundary] <-> Starch [cytosol] | several | - | - | -
t_octanoate | octanoate [boundary] <-> octanoate [cytosol] | several | - | - | -
t_Amylose | Amylose [boundary] <-> Amylose [cytosol] | several | - | - | -
t_Isovaleric_acid | Isovaleric acid [boundary] <-> Isovaleric acid [cytosol] | several | - | - | -
t_H2O2 | H2O2 [boundary] <-> H2O2 [cytosol] | several | - | - | -
NADH dehydrogenase (ubiquinone-8 & 3 protons) (periplasm) | NADH [cytosol] + 4 H+ [cytosol] + Ubiquinone-8 [cytosol] -> NAD [cytosol] + Ubiquinol-8 [cytosol] + 3 H+ [extracellularC] | several | 1.6.5.3 | - | -
NADH:ubiquinone oxidoreductase | QH2 [cytosol] -> Q [cytosol] + 2 H+ [extracellularC] | several | 1.6.5.3, 1.6.99.3 | - | -
NADH dehydrogenase (ubiquinone-8 & 4 protons) | NADH [cytosol] + 5 H+ [cytosol] + Ubiquinone-8 [cytosol] -> NAD [cytosol] + Ubiquinol-8 [cytosol] + 4 H+ [extracellularC] | several | 1.6.5.3 | - | -
NADH dehydrogenase (methylmenaquinone-7 & 4 protons) | NADH [cytosol] + 5 H+ [cytosol] + methylmenaquinone 7 [cytosol] -> NAD [cytosol] + methymenaquinol 7 [cytosol] + 4 H+ [extracellularC] | several | 1.6.5.3 | - | -
ATPase, cytosolic | H2O [cytosol] + ATP [cytosol] -> ADP [cytosol] + Phosphate [cytosol] + H+ [extracellularC] | several | 3.6.3.6 | - | -
NADH dehydrogenase (ubiquinone-8 & 3.5 protons) | NADH [cytosol] + 4.5 H+ [cytosol] + Ubiquinone-8 [cytosol] -> NAD [cytosol] + Ubiquinol-8 [cytosol] + 3.5 H+ [extracellularC] | several | 1.6.5.3 | - | -
t_Sulfite | Sulfite [boundary] <-> Sulfite [cytosol] | several | - | - | -

Subsystem: Transport